Pathway: Metabolic pathways - Mycobacterium avium subsp. paratuberculosis K-10 (part 2 of 9)
KEGG pathway mpa01100
Organism: Mycobacterium avium subsp. paratuberculosis K-10 (Prokaryotes > Bacteria > Actinomycetota > Mycobacterium)
Projected from a reference pathway through KEGG orthologs, so not all of it need apply to this organism.

Citrate cycle (TCA cycle, Krebs cycle) (module M00009, complete in this genome)
* Alternative to steps 4-5: 2-Oxoglutarate <=> Succinyl-CoA. 2 Reduced ferredoxin + Succinyl-CoA + CO2 + 2 H+ <=> 2 Oxidized ferredoxin + 2-Oxoglutarate + CoA (R01197, EC 1.2.7.11, 1.2.7.3). Catalysed by 2-oxoglutarate/2-oxoacid ferredoxin oxidoreductase subunit alpha: MAP_2277c; 2-oxoglutarate/2-oxoacid ferredoxin oxidoreductase subunit beta: MAP_2276c.
Step 7: Succinyl-CoA <=> Succinate. ATP + Succinate + CoA <=> ADP + Orthophosphate + Succinyl-CoA (R00405, EC 6.2.1.5). Catalysed by succinyl-CoA synthetase alpha subunit: sucD (MAP_0897); succinyl-CoA synthetase beta subunit: sucC (MAP_0896).
Step 8: Succinate <=> Fumarate. Quinone + Succinate <=> Hydroquinone + Fumarate (R02164, EC 1.3.5.1). Catalysed by succinate dehydrogenase flavoprotein subunit: sdhA (MAP_3443), MAP_3698c; succinate dehydrogenase iron-sulfur subunit: sdhB (MAP_3444), MAP_3697c; succinate dehydrogenase cytochrome b subunit: sdhC (MAP_3441); succinate dehydrogenase membrane anchor subunit: sdhD (MAP_3442).
Step 9: Fumarate <=> (S)-Malate. (S)-Malate <=> Fumarate + H2O (R01082, EC 4.2.1.2). Catalysed by fumarate hydratase, class II: fum (MAP_2693).
Step 10: (S)-Malate <=> Oxaloacetate. (S)-Malate + NAD+ <=> Oxaloacetate + NADH + H+ (R00342, EC 1.1.1.37). Catalysed by malate dehydrogenase: mdh (MAP_2541c). Alternatively: (S)-Malate + Quinone <=> Oxaloacetate + Hydroquinone (R00361, EC 1.1.5.4). Catalysed by malate dehydrogenase (quinone): MAP_2921c.

De novo purine biosynthesis, PRPP + glutamine => IMP (module M00048, complete in this genome)
Step 1: 5-Phospho-alpha-D-ribose 1-diphosphate + L-Glutamine <=> 5-Phosphoribosylamine. 5-Phosphoribosylamine + Diphosphate + L-Glutamate <=> L-Glutamine + 5-Phospho-alpha-D-ribose 1-diphosphate + H2O (R01072, EC 2.4.2.14). Catalysed by amidophosphoribosyltransferase: purF (MAP_0638).
Step 2: 5-Phosphoribosylamine <=> 5'-Phosphoribosylglycinamide. ATP + 5-Phosphoribosylamine + Glycine <=> ADP + Orthophosphate + 5'-Phosphoribosylglycinamide (R04144, EC 6.3.4.13). Catalysed by phosphoribosylamine---glycine ligase: purD (MAP_0606).
Step 3: 5'-Phosphoribosylglycinamide <=> 5'-Phosphoribosyl-N-formylglycinamide. 10-Formyltetrahydrofolate + 5'-Phosphoribosylglycinamide <=> Tetrahydrofolate + 5'-Phosphoribosyl-N-formylglycinamide (R04325, EC 2.1.2.2). Catalysed by phosphoribosylglycinamide formyltransferase 1: purN (MAP_0902). Alternatively: Formate + ATP + 5'-Phosphoribosylglycinamide <=> ADP + Orthophosphate + 5'-Phosphoribosyl-N-formylglycinamide (R06974, EC 6.3.1.21). Catalysed by phosphoribosylglycinamide formyltransferase 2: purT (MAP_3871).
Step 4: 5'-Phosphoribosyl-N-formylglycinamide <=> 2-(Formamido)-N1-(5'-phosphoribosyl)acetamidine. ATP + 5'-Phosphoribosyl-N-formylglycinamide + L-Glutamine + H2O <=> ADP + Orthophosphate + 2-(Formamido)-N1-(5'-phosphoribosyl)acetamidine + L-Glutamate (R04463, EC 6.3.5.3). Catalysed by phosphoribosylformylglycinamidine synthase subunit PurS: MAP_0625; phosphoribosylformylglycinamidine synthase subunit PurQ / glutaminase: purQ (MAP_0626); phosphoribosylformylglycinamidine synthase subunit PurL: purL (MAP_0635).
Step 5: 2-(Formamido)-N1-(5'-phosphoribosyl)acetamidine <=> Aminoimidazole ribotide. ATP + 2-(Formamido)-N1-(5'-phosphoribosyl)acetamidine <=> ADP + Orthophosphate + Aminoimidazole ribotide (R04208, EC 6.3.3.1). Catalysed by phosphoribosylformylglycinamidine cyclo-ligase: purM (MAP_0639).
Step 6: Aminoimidazole ribotide <=> 5-Carboxyamino-1-(5-phospho-D-ribosyl)imidazole. ATP + Aminoimidazole ribotide + HCO3- <=> ADP + Orthophosphate + 5-Carboxyamino-1-(5-phospho-D-ribosyl)imidazole (R07404, EC 6.3.4.18). Catalysed by 5-(carboxyamino)imidazole ribonucleotide synthase: purK (MAP_3394c).
Step 7: 5-Carboxyamino-1-(5-phospho-D-ribosyl)imidazole <=> 1-(5-Phospho-D-ribosyl)-5-amino-4-imidazolecarboxylate (R07405, EC 5.4.99.18). Catalysed by 5-(carboxyamino)imidazole ribonucleotide mutase: purE (MAP_3393c).
Step 8: 1-(5-Phospho-D-ribosyl)-5-amino-4-imidazolecarboxylate <=> 1-(5'-Phosphoribosyl)-5-amino-4-(N-succinocarboxamide)-imidazole. ATP + 1-(5-Phospho-D-ribosyl)-5-amino-4-imidazolecarboxylate + L-Aspartate <=> ADP + Orthophosphate + 1-(5'-Phosphoribosyl)-5-amino-4-(N-succinocarboxamide)-imidazole (R04591, EC 6.3.2.6). Catalysed by phosphoribosylaminoimidazole-succinocarboxamide synthase: purC (MAP_0614).
Step 9: 1-(5'-Phosphoribosyl)-5-amino-4-(N-succinocarboxamide)-imidazole <=> 1-(5'-Phosphoribosyl)-5-amino-4-imidazolecarboxamide. 1-(5'-Phosphoribosyl)-5-amino-4-(N-succinocarboxamide)-imidazole <=> Fumarate + 1-(5'-Phosphoribosyl)-5-amino-4-imidazolecarboxamide (R04559, EC 4.3.2.2). Catalysed by adenylosuccinate lyase: purB (MAP_0611).
Step 10: 1-(5'-Phosphoribosyl)-5-amino-4-imidazolecarboxamide <=> 1-(5'-Phosphoribosyl)-5-formamido-4-imidazolecarboxamide. 10-Formyltetrahydrofolate + 1-(5'-Phosphoribosyl)-5-amino-4-imidazolecarboxamide <=> Tetrahydrofolate + 1-(5'-Phosphoribosyl)-5-formamido-4-imidazolecarboxamide (R04560, EC 2.1.2.3). Catalysed by phosphoribosylaminoimidazolecarboxamide formyltransferase / IMP cyclohydrolase: purH (MAP_0903).
Step 11: 1-(5'-Phosphoribosyl)-5-formamido-4-imidazolecarboxamide <=> IMP. IMP + H2O <=> 1-(5'-Phosphoribosyl)-5-formamido-4-imidazolecarboxamide (R01127, EC 3.5.4.10). Catalysed by phosphoribosylaminoimidazolecarboxamide formyltransferase / IMP cyclohydrolase: purH.

Pentose phosphate pathway (Pentose phosphate cycle) (module M00004, complete in this genome)
Step 1: beta-D-Glucose 6-phosphate <=> D-Glucono-1,5-lactone 6-phosphate. beta-D-Glucose 6-phosphate + NADP+ <=> D-Glucono-1,5-lactone 6-phosphate + NADPH + H+ (R02736, EC 1.1.1.363, 1.1.1.49). Catalysed by glucose-6-phosphate 1-dehydrogenase: zwf2 (MAP_1176c), MAP_1687, zwf (MAP_2671c). Alternatively: beta-D-Glucose 6-phosphate + NAD+ <=> D-Glucono-1,5-lactone 6-phosphate + NADH + H+ (R10907, EC 1.1.1.363). Catalysed by glucose-6-phosphate 1-dehydrogenase: zwf2, MAP_1687, zwf.
Step 2: D-Glucono-1,5-lactone 6-phosphate <=> 6-Phospho-D-gluconate. D-Glucono-1,5-lactone 6-phosphate + H2O <=> 6-Phospho-D-gluconate (R02035, EC 3.1.1.31). Catalysed by 6-phosphogluconolactonase: devB (MAP_1174c).
Step 3: 6-Phospho-D-gluconate <=> D-Ribulose 5-phosphate. 6-Phospho-D-gluconate + NADP+ <=> D-Ribulose 5-phosphate + CO2 + NADPH + H+ (R01528, EC 1.1.1.44). Catalysed by 6-phosphogluconate dehydrogenase: gnd (MAP_1557c), gnd2 (MAP_2670c). Alternatively: 6-Phospho-D-gluconate + NAD+ <=> D-Ribulose 5-phosphate + CO2 + NADH + H+ (R10221, EC 1.1.1.343). Catalysed by 6-phosphogluconate dehydrogenase: gnd, gnd2.
Step 4: D-Ribulose 5-phosphate <=> D-Xylulose 5-phosphate (R01529, EC 5.1.3.1). Catalysed by ribulose-phosphate 3-epimerase: rpe (MAP_1135).
Step 5: From the product of step 3: D-Ribulose 5-phosphate <=> D-Ribose 5-phosphate. D-Ribose 5-phosphate <=> D-Ribulose 5-phosphate (R01056, EC 5.3.1.6). Catalysed by ribose 5-phosphate isomerase B: rpi (MAP_2285c).
Step 6: D-Ribose 5-phosphate + D-Xylulose 5-phosphate <=> Sedoheptulose 7-phosphate + D-Glyceraldehyde 3-phosphate. Sedoheptulose 7-phosphate + D-Glyceraldehyde 3-phosphate <=> D-Ribose 5-phosphate + D-Xylulose 5-phosphate (R01641, EC 2.2.1.1). Catalysed by transketolase: tkt (MAP_1178c).
Step 7: Sedoheptulose 7-phosphate + D-Glyceraldehyde 3-phosphate <=> D-Erythrose 4-phosphate + D-Fructose 6-phosphate (R08575, EC 2.2.1.2). Catalysed by transaldolase: tal (MAP_1177c).
Step 8: D-Erythrose 4-phosphate + D-Xylulose 5-phosphate <=> D-Fructose 6-phosphate + D-Glyceraldehyde 3-phosphate. D-Fructose 6-phosphate + D-Glyceraldehyde 3-phosphate <=> D-Erythrose 4-phosphate + D-Xylulose 5-phosphate (R01067, EC 2.2.1.1). Catalysed by transketolase: tkt.
Step 9: D-Fructose 6-phosphate <=> alpha-D-Glucose 6-phosphate. alpha-D-Glucose 6-phosphate <=> D-Fructose 6-phosphate (R13199, EC 5.3.1.9). Catalysed by glucose-6-phosphate isomerase: pgi (MAP_0891c).
Step 10: alpha-D-Glucose 6-phosphate <=> beta-D-Glucose 6-phosphate (R02739, EC 5.3.1.9). Catalysed by glucose-6-phosphate isomerase: pgi.

Valine/isoleucine biosynthesis, pyruvate => valine / 2-oxobutanoate => isoleucine (module M00019, complete in this genome)
Step 1: Pyruvate <=> (S)-2-Acetolactate. (S)-2-Acetolactate + CO2 <=> 2 Pyruvate (R00226, EC 2.2.1.6). Catalysed by acetolactate synthase I/II/III large subunit: ilvX (MAP_0553), MAP_1873c, MAP_3000c, ilvB (MAP_3038c), MAP_3512, ilvB (MAP_3675), MAP_4208; acetolactate synthase I/III small subunit: ilvN (MAP_3037c).
Step 2: (S)-2-Acetolactate <=> 3-Hydroxy-3-methyl-2-oxobutanoic acid (R05071, EC 1.1.1.86). Catalysed by ketol-acid reductoisomerase: ilvC (MAP_3036c).
Step 3: 3-Hydroxy-3-methyl-2-oxobutanoic acid => (R)-2,3-Dihydroxy-3-methylbutanoate. (R)-2,3-Dihydroxy-3-methylbutanoate + NADP+ <=> 3-Hydroxy-3-methyl-2-oxobutanoic acid + NADPH + H+ (R04440, EC 1.1.1.86). Catalysed by ketol-acid reductoisomerase: ilvC.
* Alternative to steps 2-3: (S)-2-Acetolactate => (R)-2,3-Dihydroxy-3-methylbutanoate. (R)-2,3-Dihydroxy-3-methylbutanoate + NADP+ <=> (S)-2-Acetolactate + NADPH + H+ (R04439, EC 1.1.1.86). Catalysed by ketol-acid reductoisomerase: ilvC.
Step 4: (R)-2,3-Dihydroxy-3-methylbutanoate <=> 3-Methyl-2-oxobutanoic acid. (R)-2,3-Dihydroxy-3-methylbutanoate <=> 3-Methyl-2-oxobutanoic acid + H2O (R04441, EC 4.2.1.9). Catalysed by dihydroxy-acid dehydratase: ilvD (MAP_3631c).
Step 5: 3-Methyl-2-oxobutanoic acid <=> L-Valine. L-Valine + 2-Oxoglutarate <=> 3-Methyl-2-oxobutanoic acid + L-Glutamate (R01214, EC 2.6.1.42). Catalysed by branched-chain amino acid aminotransferase: ilvE (MAP_1950c).
Step 6: New starting compound: 2-Oxobutanoate <=> (S)-2-Aceto-2-hydroxybutanoate. Pyruvate + 2-Oxobutanoate <=> (S)-2-Aceto-2-hydroxybutanoate + CO2 (R08648, EC 2.2.1.6). Catalysed by acetolactate synthase I/II/III large subunit: ilvX, MAP_1873c, MAP_3000c, ilvB, MAP_3512, MAP_4208; acetolactate synthase I/III small subunit: ilvN.
Step 7: (S)-2-Aceto-2-hydroxybutanoate <=> (R)-3-Hydroxy-3-methyl-2-oxopentanoate (R05069, EC 1.1.1.86). Catalysed by ketol-acid reductoisomerase: ilvC.
Step 8: (R)-3-Hydroxy-3-methyl-2-oxopentanoate => (R)-2,3-Dihydroxy-3-methylpentanoate. (R)-2,3-Dihydroxy-3-methylpentanoate + NADP+ <=> (R)-3-Hydroxy-3-methyl-2-oxopentanoate + NADPH + H+ (R05068, EC 1.1.1.86). Catalysed by ketol-acid reductoisomerase: ilvC.
Step 9: (R)-2,3-Dihydroxy-3-methylpentanoate <=> (S)-3-Methyl-2-oxopentanoic acid. (R)-2,3-Dihydroxy-3-methylpentanoate <=> (S)-3-Methyl-2-oxopentanoic acid + H2O (R05070, EC 4.2.1.9). Catalysed by dihydroxy-acid dehydratase: ilvD.
Step 10: (S)-3-Methyl-2-oxopentanoic acid <=> L-Isoleucine. L-Isoleucine + 2-Oxoglutarate <=> (S)-3-Methyl-2-oxopentanoic acid + L-Glutamate (R02199, EC 2.6.1.42). Catalysed by branched-chain amino acid aminotransferase: ilvE.

Glycolysis (Embden-Meyerhof pathway), glucose => pyruvate (module M00001, complete in this genome)
Step 1: alpha-D-Glucose <=> alpha-D-Glucose 6-phosphate. ATP + alpha-D-Glucose <=> ADP + alpha-D-Glucose 6-phosphate (R01786, EC 2.7.1.2). Catalysed by glucokinase: MAP_4123. Alternatively: Polyphosphate + alpha-D-Glucose <=> Polyphosphate + alpha-D-Glucose 6-phosphate (R02189, EC 2.7.1.63). Catalysed by polyphosphate glucokinase: ppgK (MAP_2819).
Step 2: alpha-D-Glucose 6-phosphate <=> D-Fructose 6-phosphate. Reaction R13199 (pgi), as in step 9 of module M00004.
Step 3: D-Fructose 6-phosphate <=> D-Fructose 1,6-bisphosphate. ATP + D-Fructose 6-phosphate <=> ADP + D-Fructose 1,6-bisphosphate (R00756, EC 2.7.1.11). Catalysed by ATP-dependent phosphofructokinase / diphosphate-dependent phosphofructokinase: pfkA (MAP_3044c).
Step 4: D-Fructose 1,6-bisphosphate <=> Glycerone phosphate + D-Glyceraldehyde 3-phosphate (R01068, EC 4.1.2.13). Catalysed by fructose-bisphosphate aldolase, class I: MAP_4308c.
Step 5: Glycerone phosphate <=> D-Glyceraldehyde 3-phosphate. D-Glyceraldehyde 3-phosphate <=> Glycerone phosphate (R01015, EC 5.3.1.1). Catalysed by triosephosphate isomerase (TIM): tpi (MAP_1166).
Step 6: D-Glyceraldehyde 3-phosphate <=> 3-Phospho-D-glyceroyl phosphate. D-Glyceraldehyde 3-phosphate + Orthophosphate + NAD+ <=> 3-Phospho-D-glyceroyl phosphate + NADH + H+ (R01061, EC 1.2.1.12). Catalysed by glyceraldehyde 3-phosphate dehydrogenase (phosphorylating): gap (MAP_1164).
Step 7: 3-Phospho-D-glyceroyl phosphate <=> 3-Phospho-D-glycerate. ATP + 3-Phospho-D-glycerate <=> ADP + 3-Phospho-D-glyceroyl phosphate (R01512, EC 2.7.2.3). Catalysed by phosphoglycerate kinase: pgk (MAP_1165).
Step 8: 3-Phospho-D-glycerate <=> 2-Phospho-D-glycerate. 2-Phospho-D-glycerate <=> 3-Phospho-D-glycerate (R01518, EC 5.4.2.11). Catalysed by 2,3-bisphosphoglycerate-dependent phosphoglycerate mutase: gpm (MAP_3981).
Step 9: 2-Phospho-D-glycerate <=> Phosphoenolpyruvate. 2-Phospho-D-glycerate <=> Phosphoenolpyruvate + H2O (R00658, EC 4.2.1.11). Catalysed by enolase 1/2/3: eno (MAP_0990), MAP_3133c.
Step 10: Phosphoenolpyruvate <=> Pyruvate. ATP + Pyruvate <=> ADP + Phosphoenolpyruvate (R00200, EC 2.7.1.40). Catalysed by pyruvate kinase: pykA (MAP_1310).

Histidine biosynthesis, PRPP => histidine (module M00026, complete in this genome)
Step 1: 5-Phospho-alpha-D-ribose 1-diphosphate <=> 1-(5-Phospho-D-ribosyl)-ATP. 1-(5-Phospho-D-ribosyl)-ATP + Diphosphate <=> ATP + 5-Phospho-alpha-D-ribose 1-diphosphate (R01071, EC 2.4.2.17). Catalysed by ATP phosphoribosyltransferase: hisG (MAP_1846c).
Step 2: 1-(5-Phospho-D-ribosyl)-ATP <=> Phosphoribosyl-AMP. 1-(5-Phospho-D-ribosyl)-ATP + H2O <=> Phosphoribosyl-AMP + Diphosphate (R04035, EC 3.6.1.31). Catalysed by phosphoribosyl-ATP pyrophosphohydrolase: hisI (MAP_1847c).
Step 3: Phosphoribosyl-AMP <=> 5-(5-Phospho-D-ribosylaminoformimino)-1-(5-phosphoribosyl)-imidazole-4-carboxamide. Phosphoribosyl-AMP + H2O <=> 5-(5-Phospho-D-ribosylaminoformimino)-1-(5-phosphoribosyl)-imidazole-4-carboxamide (R04037, EC 3.5.4.19). Catalysed by phosphoribosyl-AMP cyclohydrolase: hisI2 (MAP_1300).
Step 4: 5-(5-Phospho-D-ribosylaminoformimino)-1-(5-phosphoribosyl)-imidazole-4-carboxamide <=> N-(5'-Phospho-D-1'-ribulosylformimino)-5-amino-1-(5''-phospho-D-ribosyl)-4-imidazolecarboxamide (R04640, EC 5.3.1.16). Catalysed by phosphoribosyl isomerase A: hisA (MAP_1297).
Step 5: N-(5'-Phospho-D-1'-ribulosylformimino)-5-amino-1-(5''-phospho-D-ribosyl)-4-imidazolecarboxamide <=> D-erythro-1-(Imidazol-4-yl)glycerol 3-phosphate. N-(5'-Phospho-D-1'-ribulosylformimino)-5-amino-1-(5''-phospho-D-ribosyl)-4-imidazolecarboxamide + L-Glutamine <=> D-erythro-1-(Imidazol-4-yl)glycerol 3-phosphate + 1-(5'-Phosphoribosyl)-5-amino-4-imidazolecarboxamide + L-Glutamate (R04558, EC 4.3.2.10). Catalysed by imidazole glycerol-phosphate synthase subunit HisF: hisF (MAP_1299); imidazole glycerol-phosphate synthase subunit HisH: hisH (MAP_1296).
Step 6: D-erythro-1-(Imidazol-4-yl)glycerol 3-phosphate <=> 3-(Imidazol-4-yl)-2-oxopropyl phosphate. D-erythro-1-(Imidazol-4-yl)glycerol 3-phosphate <=> 3-(Imidazol-4-yl)-2-oxopropyl phosphate + H2O (R03457, EC 4.2.1.19). Catalysed by imidazoleglycerol-phosphate dehydratase: hisB (MAP_1295).
Step 7: 3-(Imidazol-4-yl)-2-oxopropyl phosphate <=> L-Histidinol phosphate. L-Histidinol phosphate + 2-Oxoglutarate <=> 3-(Imidazol-4-yl)-2-oxopropyl phosphate + L-Glutamate (R03243, EC 2.6.1.9). Catalysed by histidinol-phosphate aminotransferase: hisC2 (MAP_0252c), hisC (MAP_1294), cobC (MAP_1983c), MAP_4211.
Step 8: L-Histidinol phosphate <=> L-Histidinol. L-Histidinol phosphate + H2O <=> L-Histidinol + Orthophosphate (R03013, EC 3.1.3.15). Catalysed by histidinol-phosphatase: MAP_3187.
Step 9: L-Histidinol <=> L-Histidinal. L-Histidinol + NAD+ <=> L-Histidinal + NADH + H+ (R03012, EC 1.1.1.23). Catalysed by histidinol dehydrogenase: hisD (MAP_1293).
Step 10: L-Histidinal <=> L-Histidine. L-Histidinal + H2O + NAD+ <=> L-Histidine + NADH + H+ (R01163, EC 1.1.1.23). Catalysed by histidinol dehydrogenase: hisD.

Lysine biosynthesis, succinyl-DAP pathway, aspartate => lysine (module M00016, complete in this genome)
Step 1: L-Aspartate <=> 4-Phospho-L-aspartate. ATP + L-Aspartate <=> ADP + 4-Phospho-L-aspartate (R00480, EC 2.7.2.4). Catalysed by aspartate kinase: ask (MAP_0311c).
Step 2: 4-Phospho-L-aspartate <=> L-Aspartate 4-semialdehyde. L-Aspartate 4-semialdehyde + Orthophosphate + NADP+ <=> 4-Phospho-L-aspartate + NADPH + H+ (R02291, EC 1.2.1.11). Catalysed by aspartate-semialdehyde dehydrogenase: asd (MAP_0310c).
Step 3: L-Aspartate 4-semialdehyde <=> (2S,4S)-4-Hydroxy-2,3,4,5-tetrahydrodipicolinate. L-Aspartate 4-semialdehyde + Pyruvate <=> (2S,4S)-4-Hydroxy-2,3,4,5-tetrahydrodipicolinate + H2O (R10147, EC 4.3.3.7). Catalysed by 4-hydroxy-tetrahydrodipicolinate synthase: dapA (MAP_1059), MAP_2392c, dapA (MAP_2864c).
Step 4: (2S,4S)-4-Hydroxy-2,3,4,5-tetrahydrodipicolinate <=> 2,3,4,5-Tetrahydrodipicolinate. 2,3,4,5-Tetrahydrodipicolinate + NAD+ + H2O <=> (2S,4S)-4-Hydroxy-2,3,4,5-tetrahydrodipicolinate + NADH + H+ (R04198, EC 1.17.1.8). Catalysed by 4-hydroxy-tetrahydrodipicolinate reductase: dapB (MAP_2878c), MAP_2881c. Alternatively: 2,3,4,5-Tetrahydrodipicolinate + NADP+ + H2O <=> (2S,4S)-4-Hydroxy-2,3,4,5-tetrahydrodipicolinate + NADPH + H+ (R04199, EC 1.17.1.8). Catalysed by 4-hydroxy-tetrahydrodipicolinate reductase: dapB, MAP_2881c.
Step 5: 2,3,4,5-Tetrahydrodipicolinate <=> N-Succinyl-2-L-amino-6-oxoheptanedioate. Succinyl-CoA + 2,3,4,5-Tetrahydrodipicolinate + H2O <=> CoA + N-Succinyl-2-L-amino-6-oxoheptanedioate (R04365, EC 2.3.1.117). Catalysed by 2,3,4,5-tetrahydropyridine-2,6-dicarboxylate N-succinyltransferase: MAP_2578.
Step 6: N-Succinyl-2-L-amino-6-oxoheptanedioate <=> N-Succinyl-LL-2,6-diaminoheptanedioate. N-Succinyl-LL-2,6-diaminoheptanedioate + 2-Oxoglutarate <=> N-Succinyl-2-L-amino-6-oxoheptanedioate + L-Glutamate (R04475, EC 2.6.1.17). Catalysed by acetylornithine/N-succinyldiaminopimelate aminotransferase: argD (MAP_1364); N-succinyldiaminopimelate aminotransferase: MAP_0788c.
Step 7: N-Succinyl-LL-2,6-diaminoheptanedioate <=> LL-2,6-Diaminoheptanedioate. N-Succinyl-LL-2,6-diaminoheptanedioate + H2O <=> Succinate + LL-2,6-Diaminoheptanedioate (R02734, EC 3.5.1.18). Catalysed by succinyl-diaminopimelate desuccinylase: dapE (MAP_2574c).
Step 8: LL-2,6-Diaminoheptanedioate <=> meso-2,6-Diaminoheptanedioate (R02735, EC 5.1.1.7). Catalysed by diaminopimelate epimerase: dapF (MAP_2840c).
Step 9: meso-2,6-Diaminoheptanedioate <=> L-Lysine. meso-2,6-Diaminoheptanedioate <=> L-Lysine + CO2 (R00451, EC 4.1.1.20). Catalysed by diaminopimelate decarboxylase: lysA (MAP_0986c), lysA (MAP_2469c).

Methionine biosynthesis, aspartate => homoserine => methionine (module M00017, complete in this genome)
Step 1: L-Aspartate <=> 4-Phospho-L-aspartate. Reaction R00480 (ask), as in step 1 of module M00016.
Step 2: 4-Phospho-L-aspartate <=> L-Aspartate 4-semialdehyde. Reaction R02291 (asd), as in step 2 of module M00016.
Step 3: L-Aspartate 4-semialdehyde <=> L-Homoserine. L-Homoserine + NAD+ <=> L-Aspartate 4-semialdehyde + NADH + H+ (R01773, EC 1.1.1.3). Catalysed by homoserine dehydrogenase: thrA (MAP_2468c). Alternatively: L-Homoserine + NADP+ <=> L-Aspartate 4-semialdehyde + NADPH + H+ (R01775, EC 1.1.1.3). Catalysed by homoserine dehydrogenase: thrA.
Step 4: L-Homoserine <=> O-Succinyl-L-homoserine. Succinyl-CoA + L-Homoserine <=> CoA + O-Succinyl-L-homoserine (R01777, EC 2.3.1.46). Catalysed by homoserine O-acetyltransferase/O-succinyltransferase: metA (MAP_3458).
Step 5: O-Succinyl-L-homoserine <=> L-Cystathionine. O-Succinyl-L-homoserine + L-Cysteine <=> L-Cystathionine + Succinate (R03260, EC 2.5.1.48). Catalysed by cystathionine gamma-synthase: metB (MAP_1026).
Step 6: From the product of step 3: L-Homoserine <=> O-Phospho-L-homoserine. ATP + L-Homoserine <=> ADP + O-Phospho-L-homoserine (R01771, EC 2.7.1.39). Catalysed by homoserine kinase: thrB (MAP_2466c).
Step 7: O-Phospho-L-homoserine <=> L-Cystathionine. Reaction R13363. No gene is listed for this step.
Step 8: L-Cystathionine <=> L-Homocysteine. L-Cystathionine + H2O <=> L-Homocysteine + Ammonia + Pyruvate (R01286, EC 4.4.1.13). Catalysed by cysteine-S-conjugate beta-lyase: MAP_2055.
Step 9: L-Homocysteine <=> L-Methionine. 5-Methyltetrahydrofolate + L-Homocysteine <=> Tetrahydrofolate + L-Methionine (R00946, EC 2.1.1.13). Catalysed by 5-methyltetrahydrofolate--homocysteine methyltransferase: metH (MAP_1859c). Alternatively: 5-Methyltetrahydropteroyltri-L-glutamate + L-Homocysteine <=> Tetrahydropteroyltri-L-glutamate + L-Methionine (R04405, EC 2.1.1.14). Catalysed by 5-methyltetrahydropteroyltriglutamate--homocysteine methyltransferase: metE (MAP_2661).

Cobalamin biosynthesis, cobyrinate a,c-diamide => cobalamin (module M00122, complete in this genome)
Step 1: Cob(II)yrinate a,c diamide <=> Adenosyl cobyrinate a,c diamide. 2 ATP + 2 Cob(II)yrinate a,c diamide + [Reduced NADPH---hemoprotein reductase] <=> 2 Triphosphate + 2 Adenosyl cobyrinate a,c diamide + [Oxidized NADPH---hemoprotein reductase] (R12184, EC 2.5.1.17). Catalysed by cob(I)alamin adenosyltransferase: MAP_2448; cob(I)alamin adenosyltransferase: cobA (MAP_2918c).
Step 2: Adenosyl cobyrinate a,c diamide <=> Adenosyl cobyrinate hexaamide. Adenosyl cobyrinate a,c diamide + 4 L-Glutamine + 4 ATP + 4 H2O <=> Adenosyl cobyrinate hexaamide + 4 L-Glutamate + 4 Orthophosphate + 4 ADP (R05225, EC 6.3.5.10). Catalysed by adenosylcobyric acid synthase: cobQ (MAP_2933c).
Step 3: Adenosyl cobyrinate hexaamide <=> Adenosyl cobinamide. ATP + Adenosyl cobyrinate hexaamide + (R)-1-Aminopropan-2-ol <=> ADP + Orthophosphate + Adenosyl cobinamide (R07302, EC 6.3.1.10). Catalysed by adenosylcobinamide-phosphate synthase: cobD (MAP_1987c).
Step 4: Adenosyl cobinamide <=> Adenosyl cobinamide phosphate. Adenosyl cobinamide + ATP <=> Adenosyl cobinamide phosphate + ADP (R05221, EC 2.7.1.156). Catalysed by adenosylcobinamide kinase / adenosylcobinamide-phosphate guanylyltransferase: cobU (MAP_1947). Alternatively: Adenosyl cobinamide + GTP <=> Adenosyl cobinamide phosphate + GDP (R06558, EC 2.7.1.156). Catalysed by adenosylcobinamide kinase / adenosylcobinamide-phosphate guanylyltransferase: cobU.
* Alternative to steps 3-4: Adenosyl cobyrinate hexaamide <=> Adenosyl cobinamide phosphate. Adenosyl cobyrinate hexaamide + D-1-Aminopropan-2-ol O-phosphate + ATP <=> Adenosyl cobinamide phosphate + ADP + Orthophosphate (R06529, EC 6.3.1.10). Catalysed by adenosylcobinamide-phosphate synthase: cobD.
Step 5: Adenosyl cobinamide phosphate <=> Adenosine-GDP-cobinamide. Adenosyl cobinamide phosphate + GTP <=> Adenosine-GDP-cobinamide + Diphosphate (R05222, EC 2.7.7.62). Catalysed by adenosylcobinamide kinase / adenosylcobinamide-phosphate guanylyltransferase: cobU.
Step 6: New starting compound: Dimethylbenzimidazole <=> N1-(5-Phospho-alpha-D-ribosyl)-5,6-dimethylbenzimidazole. Nicotinate D-ribonucleotide + Dimethylbenzimidazole <=> Nicotinate + N1-(5-Phospho-alpha-D-ribosyl)-5,6-dimethylbenzimidazole + H+ (R04148, EC 2.4.2.21). Catalysed by nicotinate-nucleotide--dimethylbenzimidazole phosphoribosyltransferase: cobT (MAP_1948).
Step 7: N1-(5-Phospho-alpha-D-ribosyl)-5,6-dimethylbenzimidazole <=> alpha-Ribazole. N1-(5-Phospho-alpha-D-ribosyl)-5,6-dimethylbenzimidazole + H2O <=> alpha-Ribazole + Orthophosphate (R04594, EC 3.1.3.73). Catalysed by ribonuclease H / adenosylcobalamin/alpha-ribazole phosphatase: MAP_1980c.
Step 8: Adenosine-GDP-cobinamide + alpha-Ribazole <=> Cobamide coenzyme. Cobamide coenzyme + GMP <=> Adenosine-GDP-cobinamide + alpha-Ribazole (R05223, EC 2.7.8.26). Catalysed by adenosylcobinamide-GDP ribazoletransferase: cobS (MAP_1949).

Gluconeogenesis, oxaloacetate => fructose-6P (module M00003, complete in this genome)
Step 1: Oxaloacetate <=> Phosphoenolpyruvate. GTP + Oxaloacetate <=> GDP + Phosphoenolpyruvate + CO2 (R00431, EC 4.1.1.32). Catalysed by phosphoenolpyruvate carboxykinase (GTP): pckA (MAP_3646). Alternatively: ITP + Oxaloacetate <=> IDP + Phosphoenolpyruvate + CO2 (R00726, EC 4.1.1.32). Catalysed by phosphoenolpyruvate carboxykinase (GTP): pckA.
Step 2: Phosphoenolpyruvate <=> 2-Phospho-D-glycerate. Reaction R00658 (eno, MAP_3133c), as in step 9 of module M00001.
Step 3: 2-Phospho-D-glycerate <=> 3-Phospho-D-glycerate. Reaction R01518 (gpm), as in step 8 of module M00001.
Step 4: 3-Phospho-D-glycerate <=> 3-Phospho-D-glyceroyl phosphate. Reaction R01512 (pgk), as in step 7 of module M00001.
Step 5: 3-Phospho-D-glyceroyl phosphate <=> D-Glyceraldehyde 3-phosphate. Reaction R01061 (gap), as in step 6 of module M00001.
Step 6: D-Glyceraldehyde 3-phosphate <=> Glycerone phosphate. Reaction R01015 (tpi), as in step 5 of module M00001.
Step 7: Glycerone phosphate + D-Glyceraldehyde 3-phosphate <=> D-Fructose 1,6-bisphosphate. Reaction R01068 (MAP_4308c), as in step 4 of module M00001.
Step 8: D-Fructose 1,6-bisphosphate <=> D-Fructose 6-phosphate. D-Fructose 1,6-bisphosphate + H2O <=> D-Fructose 6-phosphate + Orthophosphate (R00762, EC 3.1.3.11). Catalysed by fructose-1,6-bisphosphatase II: MAP_2692; fructose-bisphosphatase: entD (MAP_3315).

C5 isoprenoid biosynthesis, non-mevalonate pathway (module M00096, complete in this genome)
Step 1: D-Glyceraldehyde 3-phosphate + Pyruvate <=> 1-Deoxy-D-xylulose 5-phosphate. Pyruvate + D-Glyceraldehyde 3-phosphate <=> 1-Deoxy-D-xylulose 5-phosphate + CO2 (R05636, EC 2.2.1.7). Catalysed by 1-deoxy-D-xylulose-5-phosphate synthase: dxs (MAP_2803c).
Step 2: 1-Deoxy-D-xylulose 5-phosphate <=> 2-C-Methyl-D-erythritol 4-phosphate. 2-C-Methyl-D-erythritol 4-phosphate + NADP+ <=> 1-Deoxy-D-xylulose 5-phosphate + NADPH + H+ (R05688, EC 1.1.1.267). Catalysed by 1-deoxy-D-xylulose-5-phosphate reductoisomerase: MAP_2940c.
Step 3: 2-C-Methyl-D-erythritol 4-phosphate <=> 4-(Cytidine 5'-diphospho)-2-C-methyl-D-erythritol. 2-C-Methyl-D-erythritol 4-phosphate + CTP <=> 4-(Cytidine 5'-diphospho)-2-C-methyl-D-erythritol + Diphosphate (R05633, EC 2.7.7.60). Catalysed by 2-C-methyl-D-erythritol 4-phosphate cytidylyltransferase: MAP_0476.
Step 4: 4-(Cytidine 5'-diphospho)-2-C-methyl-D-erythritol <=> 2-Phospho-4-(cytidine 5'-diphospho)-2-C-methyl-D-erythritol. 4-(Cytidine 5'-diphospho)-2-C-methyl-D-erythritol + ATP <=> 2-Phospho-4-(cytidine 5'-diphospho)-2-C-methyl-D-erythritol + ADP (R05634, EC 2.7.1.148). Catalysed by 4-diphosphocytidyl-2-C-methyl-D-erythritol kinase: MAP_0976.
Step 5: 2-Phospho-4-(cytidine 5'-diphospho)-2-C-methyl-D-erythritol <=> 2-C-Methyl-D-erythritol 2,4-cyclodiphosphate. 2-Phospho-4-(cytidine 5'-diphospho)-2-C-methyl-D-erythritol <=> 2-C-Methyl-D-erythritol 2,4-cyclodiphosphate + CMP (R05637, EC 4.6.1.12). Catalysed by 2-C-methyl-D-erythritol 2,4-cyclodiphosphate synthase: MAP_0477.
Step 6: 2-C-Methyl-D-erythritol 2,4-cyclodiphosphate <=> 1-Hydroxy-2-methyl-2-butenyl 4-diphosphate. 2-C-Methyl-D-erythritol 2,4-cyclodiphosphate + 2 Reduced ferredoxin <=> 1-Hydroxy-2-methyl-2-butenyl 4-diphosphate + H2O + 2 Oxidized ferredoxin (R08689, EC 1.17.7.1). Catalysed by (E)-4-hydroxy-3-methylbut-2-enyl-diphosphate synthase: gcpE (MAP_2938c). Alternatively: 1-Hydroxy-2-methyl-2-butenyl 4-diphosphate + H2O + Oxidized flavodoxin <=> 2-C-Methyl-D-erythritol 2,4-cyclodiphosphate + Reduced flavodoxin (R10859, EC 1.17.7.3). Catalysed by (E)-4-hydroxy-3-methylbut-2-enyl-diphosphate synthase: gcpE.
Step 7: 1-Hydroxy-2-methyl-2-butenyl 4-diphosphate <=> Isopentenyl diphosphate. 1-Hydroxy-2-methyl-2-butenyl 4-diphosphate + 2 Reduced ferredoxin + 2 H+ <=> Isopentenyl diphosphate + 2 Oxidized ferredoxin + H2O (R05884, EC 1.17.7.4). Catalysed by 4-hydroxy-3-methylbut-2-en-1-yl diphosphate reductase: lytB' (MAP_2684c).
Step 8: Isopentenyl diphosphate <=> Dimethylallyl diphosphate (R01123, EC 5.3.3.2). Catalysed by isopentenyl-diphosphate Delta-isomerase: MAP_3079c.

Heme biosynthesis, bacteria, glutamyl-tRNA => coproporphyrin III => heme (module M00926, complete in this genome)
Step 1: L-Glutamyl-tRNA(Glu) <=> (S)-4-Amino-5-oxopentanoate. L-Glutamyl-tRNA(Glu) + NADPH + H+ <=> (S)-4-Amino-5-oxopentanoate + tRNA(Glu) + NADP+ (R04109, EC 1.2.1.70). Catalysed by glutamyl-tRNA reductase: hemA (MAP_4002).
Step 2: (S)-4-Amino-5-oxopentanoate <=> 5-Aminolevulinate. 5-Aminolevulinate <=> (S)-4-Amino-5-oxopentanoate (R02272, EC 5.4.3.8). Catalysed by glutamate-1-semialdehyde 2,1-aminomutase: hemL (MAP_4020).
Step 3: 5-Aminolevulinate <=> Porphobilinogen. 2 5-Aminolevulinate <=> Porphobilinogen + 2 H2O (R00036, EC 4.2.1.24). Catalysed by porphobilinogen synthase: hemB (MAP_4005).
